Published model iYL1228: Respiration
Organism: Klebsiella pneumoniae subsp. pneumoniae MGH 78578
2 reactions and 1 gene.
The model file names no subsystems; reactions are grouped by the subsystem or pathway that their identifiers have in BiGG, VMH, KEGG or MetaCyc, so a group may be only a fragment of its pathway.

- ATP + Diphosphate ⇌ ADP + Inorganic triphosphate in the cytoplasm. polyphosphate kinase, encoded by KPN_02826.
- ATP + Phosphate ⇌ ADP + Diphosphate in the cytoplasm. polyphosphate kinase, encoded by KPN_02826.